A KEGG organism pathway
Organism: Sphingopyxis sp. PAMC25046 (Prokaryotes > Bacteria > Alphaproteobacteria > Sphingopyxis)
Projected from a reference pathway through KEGG orthologs, so not all of it need apply to this organism.
Only part of this genome's gene assignments is listed here.

[Interactions and regulation (reference wiring, genes placed by orthology)]
E5675_00890 [MMAB] activates Cob(II)alamin by binding.
Cobamide coenzyme activates scpA.

[Genes]
metH (E5675_16875): methionine synthase [K00548; EC 2.1.1.13]
E5675_16880: 5-methyltetrahydrofolate--homocysteine methyltransferase [K00548; EC 2.1.1.13]
E5675_00890: cob(I)yrinic acid a,c-diamide adenosyltransferase [K00798; EC 2.5.1.17]
scpA (E5675_10995): methylmalonyl-CoA mutase [K01847; EC 5.4.99.2]

Name of this pathway: Cobalamin transport and metabolism - Sphingopyxis sp. PAMC25046
KEGG pathway sphx04980
Class: Organismal Systems > Digestive system
